Pathway: Lysine biosynthesis - Sulfurospirillum diekertiae JPD-1
KEGG pathway sulj00300
Organism: Sulfurospirillum diekertiae JPD-1 (Prokaryotes > Bacteria > Campylobacterota > Sulfurospirillum)
Derived from the reference map by orthology, which does not show that the pathway is active here.
Class: Metabolism > Amino acid metabolism

## Lysine biosynthesis, succinyl-DAP pathway, aspartate => lysine (module M00016, complete in this genome)
(1) L-Aspartate => 4-Phospho-L-aspartate. ATP + L-Aspartate <=> ADP + 4-Phospho-L-aspartate (R00480, EC 2.7.2.4). Catalysed by aspartate kinase: SJPD1_1739.
(2) 4-Phospho-L-aspartate => L-Aspartate 4-semialdehyde. L-Aspartate 4-semialdehyde + Orthophosphate + NADP+ <=> 4-Phospho-L-aspartate + NADPH + H+ (R02291, EC 1.2.1.11). Catalysed by aspartate-semialdehyde dehydrogenase: SJPD1_0367.
(3) L-Aspartate 4-semialdehyde => (2S,4S)-4-Hydroxy-2,3,4,5-tetrahydrodipicolinate. L-Aspartate 4-semialdehyde + Pyruvate <=> (2S,4S)-4-Hydroxy-2,3,4,5-tetrahydrodipicolinate + H2O (R10147, EC 4.3.3.7). Catalysed by 4-hydroxy-tetrahydrodipicolinate synthase: SJPD1_1447.
(4) (2S,4S)-4-Hydroxy-2,3,4,5-tetrahydrodipicolinate => 2,3,4,5-Tetrahydrodipicolinate. 2,3,4,5-Tetrahydrodipicolinate + NAD+ + H2O <=> (2S,4S)-4-Hydroxy-2,3,4,5-tetrahydrodipicolinate + NADH + H+ (R04198, EC 1.17.1.8). Catalysed by 4-hydroxy-tetrahydrodipicolinate reductase: SJPD1_0206. Alternatively: 2,3,4,5-Tetrahydrodipicolinate + NADP+ + H2O <=> (2S,4S)-4-Hydroxy-2,3,4,5-tetrahydrodipicolinate + NADPH + H+ (R04199, EC 1.17.1.8). Catalysed by 4-hydroxy-tetrahydrodipicolinate reductase: SJPD1_0206.
(5) 2,3,4,5-Tetrahydrodipicolinate => N-Succinyl-2-L-amino-6-oxoheptanedioate. Succinyl-CoA + 2,3,4,5-Tetrahydrodipicolinate + H2O <=> CoA + N-Succinyl-2-L-amino-6-oxoheptanedioate (R04365, EC 2.3.1.117). Catalysed by 2,3,4,5-tetrahydropyridine-2,6-dicarboxylate N-succinyltransferase: SJPD1_2160.
(6) N-Succinyl-2-L-amino-6-oxoheptanedioate <=> N-Succinyl-LL-2,6-diaminoheptanedioate. N-Succinyl-LL-2,6-diaminoheptanedioate + 2-Oxoglutarate <=> N-Succinyl-2-L-amino-6-oxoheptanedioate + L-Glutamate (R04475, EC 2.6.1.17). Catalysed by acetylornithine/N-succinyldiaminopimelate aminotransferase: SJPD1_1169.
(7) N-Succinyl-LL-2,6-diaminoheptanedioate => LL-2,6-Diaminoheptanedioate. N-Succinyl-LL-2,6-diaminoheptanedioate + H2O <=> Succinate + LL-2,6-Diaminoheptanedioate (R02734, EC 3.5.1.18). Catalysed by succinyl-diaminopimelate desuccinylase: SJPD1_0602.
(8) LL-2,6-Diaminoheptanedioate <=> meso-2,6-Diaminoheptanedioate (R02735, EC 5.1.1.7). Catalysed by diaminopimelate epimerase: SJPD1_0106.
(9) meso-2,6-Diaminoheptanedioate => L-Lysine. meso-2,6-Diaminoheptanedioate <=> L-Lysine + CO2 (R00451, EC 4.1.1.20). Catalysed by diaminopimelate decarboxylase: SJPD1_0251.

## Further reactions
2-Oxoadipate <=> L-2-Aminoadipate. L-2-Aminoadipate + 2-Oxoglutarate <=> 2-Oxoadipate + L-Glutamate (R01939, EC 2.6.1.39). Catalysed by 2-aminoadipate transaminase: SJPD1_2031.
meso-2,6-Diaminoheptanedioate => UDP-N-acetylmuramoyl-L-alanyl-gamma-D-glutamyl-meso-2,6-diaminopimelate. ATP + UDP-N-acetylmuramoyl-L-alanyl-D-glutamate + meso-2,6-Diaminoheptanedioate <=> ADP + Orthophosphate + UDP-N-acetylmuramoyl-L-alanyl-gamma-D-glutamyl-meso-2,6-diaminopimelate (R02788, EC 6.3.2.13). Catalysed by UDP-N-acetylmuramoyl-L-alanyl-D-glutamate--2,6-diaminopimelate ligase: SJPD1_2410.
UDP-N-acetylmuramoyl-L-alanyl-gamma-D-glutamyl-meso-2,6-diaminopimelate => UDP-N-acetylmuramoyl-L-alanyl-D-glutamyl-6-carboxy-L-lysyl-D-alanyl-D-alanine. ATP + UDP-N-acetylmuramoyl-L-alanyl-gamma-D-glutamyl-meso-2,6-diaminopimelate + D-Alanyl-D-alanine <=> ADP + Orthophosphate + UDP-N-acetylmuramoyl-L-alanyl-D-glutamyl-6-carboxy-L-lysyl-D-alanyl-D-alanine (R04617, EC 6.3.2.10). Catalysed by UDP-N-acetylmuramoyl-tripeptide--D-alanyl-D-alanine ligase: SJPD1_1459.
L-Homoserine <=> L-Aspartate 4-semialdehyde. L-Homoserine + NAD+ <=> L-Aspartate 4-semialdehyde + NADH + H+ (R01773, EC 1.1.1.3). Catalysed by homoserine dehydrogenase: SJPD1_0202.
L-Homoserine <=> L-Aspartate 4-semialdehyde. L-Homoserine + NADP+ <=> L-Aspartate 4-semialdehyde + NADPH + H+ (R01775, EC 1.1.1.3). Catalysed by homoserine dehydrogenase: SJPD1_0202.

## Modules complete in this genome
Lysine biosynthesis, succinyl-DAP pathway, aspartate => lysine (M00016)
